# Pentose and glucuronate interconversions - Bacillus velezensis TrigoCor1448
KEGG pathway bamt00040
Organism: Bacillus velezensis TrigoCor1448 (Prokaryotes > Bacteria > Bacilli > Bacillus)
The steps and any description are KEGG's general ones. This genome's genes are matched to them by orthology.
Class: Metabolism > Carbohydrate metabolism

Galacturonate degradation, bacteria, galacturonate => pyruvate + glyceraldehyde-3P (module M00631, complete in this genome)
Step 1: D-Galacturonate <=> D-Tagaturonate (R01983, EC 5.3.1.12). Catalysed by glucuronate isomerase: AJ82_06950.
Step 2: D-Tagaturonate => D-Altronate. D-Altronate + NAD+ <=> D-Tagaturonate + NADH + H+ (R02555, EC 1.1.1.58). Catalysed by tagaturonate reductase: AJ82_06965.
Step 3: D-Altronate => 2-Dehydro-3-deoxy-D-gluconate. D-Altronate <=> 2-Dehydro-3-deoxy-D-gluconate + H2O (R01540, EC 4.2.1.7). Catalysed by altronate hydrolase: AJ82_06970.
Step 4: 2-Dehydro-3-deoxy-D-gluconate <=> 2-Dehydro-3-deoxy-6-phospho-D-gluconate. ATP + 2-Dehydro-3-deoxy-D-gluconate <=> ADP + 2-Dehydro-3-deoxy-6-phospho-D-gluconate (R01541, EC 2.7.1.45). Catalysed by 2-dehydro-3-deoxygluconokinase: AJ82_10215.
Step 5: 2-Dehydro-3-deoxy-6-phospho-D-gluconate <=> Pyruvate + D-Glyceraldehyde 3-phosphate. 2-Dehydro-3-deoxy-6-phospho-D-gluconate <=> D-Glyceraldehyde 3-phosphate + Pyruvate (R05605, EC 4.1.2.14). Catalysed by 2-dehydro-3-deoxyphosphogluconate aldolase / (4S)-4-hydroxy-2-oxoglutarate aldolase: AJ82_10225.

Further reactions
UDP-glucose <=> UDP-glucuronate. UDP-glucose + H2O + 2 NAD+ <=> UDP-glucuronate + 2 NADH + 2 H+ (R00286, EC 1.1.1.22). Catalysed by UDPglucose 6-dehydrogenase: AJ82_18480, AJ82_18865.
Xylitol <=> D-Xylulose. Xylitol + NAD+ <=> D-Xylulose + NADH + H+ (R01896, EC 1.1.1.14). Catalysed by L-iditol 2-dehydrogenase: AJ82_03635.
D-Xylulose <=> D-Xylulose 5-phosphate. ATP + D-Xylulose <=> ADP + D-Xylulose 5-phosphate (R01639, EC 2.7.1.17). Catalysed by xylulokinase: AJ82_09875.
D-Glucose 1-phosphate => UDP-glucose. UTP + D-Glucose 1-phosphate <=> Diphosphate + UDP-glucose (R00289, EC 2.7.7.9). Catalysed by UTP--glucose-1-phosphate uridylyltransferase: AJ82_10400, AJ82_18530.
D-Glucuronate <=> D-Fructuronate (R01482, EC 5.3.1.12). Catalysed by glucuronate isomerase: AJ82_06950.
D-Mannonate <=> 2-Dehydro-3-deoxy-D-gluconate. D-Mannonate <=> 2-Dehydro-3-deoxy-D-gluconate + H2O (R05606, EC 4.2.1.8). Catalysed by mannonate dehydratase: AJ82_10230.
D-Xylose <=> D-Xylulose (R01432, EC 5.3.1.5). Catalysed by xylose isomerase: AJ82_09870.
D-Xylulose <=> D-Lyxose (R01898, EC 5.3.1.15). Catalysed by D-lyxose ketol-isomerase: AJ82_02440.
Pectate => 4-(4-Deoxy-alpha-D-gluc-4-enuronosyl)-D-galacturonate. Pectate <=> 4-(4-Deoxy-alpha-D-gluc-4-enuronosyl)-D-galacturonate + Pectate (R02361, EC 4.2.2.2). Catalysed by pectate lyase: AJ82_04280.
D-Ribulose 5-phosphate <=> D-Xylulose 5-phosphate (R01529, EC 5.1.3.1). Catalysed by ribulose-phosphate 3-epimerase: AJ82_08945.
D-Ribulose <=> D-Ribulose 5-phosphate. ATP + D-Ribulose <=> ADP + D-Ribulose 5-phosphate (R01526, EC 2.7.1.16). Catalysed by L-ribulokinase: AJ82_14595.
L-Arabinose <=> L-Ribulose (R01761, EC 5.3.1.4). Catalysed by L-arabinose isomerase: AJ82_14600.
L-Ribulose <=> L-Ribulose 5-phosphate. ATP + L-Ribulose <=> ADP + L-Ribulose 5-phosphate (R02439, EC 2.7.1.16). Catalysed by L-ribulokinase: AJ82_14595.
L-Ribulose 5-phosphate <=> D-Xylulose 5-phosphate (R05850, EC 5.1.3.4). Catalysed by L-ribulose-5-phosphate 4-epimerase: araD (AJ82_14590).

Modules complete in this genome
Galacturonate degradation, bacteria, galacturonate => pyruvate + glyceraldehyde-3P (M00631)
